Propanoate metabolism in Bacteroides sp. CAG:443 (metagenomic species pangenome msp_0096)
Subsystem of Gut microbiome atlas model msp_0096, a genome-scale metabolic model of Bacteroides sp. CAG:443 (metagenomic species pangenome msp_0096). It holds 10 reactions.
The model file names no subsystems; reactions are grouped by the subsystem or pathway that their identifiers have in BiGG, VMH, KEGG or MetaCyc, so a group may be only a fragment of its pathway.

1. (2S,3R)-3-Hydroxybutane-1,2,3-tricarboxylate pyruvate-lyase, EC 4.1.3.30
   Methylisocitrate -> Pyruvate + Succinate  (cytosol)

2. Propinol adenylate:CoA ligase (AMP-forming), EC 6.2.1.1, 6.2.1.17
   CoA + Propionyladenylate -> AMP + Propionyl-CoA  (cytosol)

3. acetyl-CoA:phosphate acetyltransferase, EC 2.3.1.8
   Phosphate + H+ + Propionyl-CoA <-> CoA + Propionyl phosphate  (cytosol)

4. ATP:acetate phosphotransferase, EC 2.7.2.1, 2.7.2.15
   ADP + Propionyl phosphate -> ATP + H+ + Propionate  (cytosol)

5. 2-Methylcitrate oxaloacetate-lyase, EC 2.3.3.5, 4.1.3.31
   H2O + Oxaloacetate + Propionyl-CoA -> CoA + H+ + 2-Methylcitrate  (cytosol)

6. Propanoyl-CoA:(acceptor) 2,3-oxidoreductase, EC 1.3.99.3
   Propionyl-CoA + Electron-transferring flavoprotein <-> Acrylyl-CoA + Reduced electron-transferring flavoprotein  (cytosol)

7. 2-Hydroxybutyrate:NAD+ oxidoreductase, EC 1.1.1.27
   NADH + H+ + 2-Oxobutyrate -> NAD + 2-Hydroxybutyrate  (cytosol)

8. Propanoate:CoA ligase (AMP-forming), EC 6.2.1.1, 6.2.1.17
   PPi + Propionyladenylate -> ATP + H+ + Propionate  (cytosol)

9. Propane-1,2-diol:NAD+ oxidoreductase, EC 1.1.1.77
   NADH + H+ + L-Lactaldehyde -> NAD + 1,2-Propanediol  (cytosol)

10. Acetyl-CoA:formate C-acetyltransferase, EC 2.3.1.54
   CoA + 2-Oxobutyrate -> Formate + Propionyl-CoA  (cytosol)